A KEGG organism pathway
Organism: Pseudoalteromonas sp. LC2018020214 (Prokaryotes > Bacteria > other Gammaproteobacteria > Pseudoalteromonas)
Derived from the reference map by orthology, which does not show that the pathway is active here.

[Genes]
  nth (JG479_10390): (GenBank) endonuclease III [K10773; EC 3.2.2.-, 4.2.99.18]
  ung (JG479_13720): (GenBank) uracil-DNA glycosylase [K03648; EC 3.2.2.27]
  mutY (JG479_13410): (GenBank) A/G-specific adenine glycosylase [K03575; EC 3.2.2.31]
  mutM (JG479_14130): (GenBank) bifunctional DNA-formamidopyrimidine glycosylase/DNA-(apurinic or apyrimidinic site) lyase [K10563; EC 3.2.2.23, 4.2.99.18]
  JG479_18270: DNA-3-methyladenine glycosylase 2 family protein [K13529; EC 3.2.2.21]
  JG479_04515: DNA-3-methyladenine glycosylase I [K01246; EC 3.2.2.20]
  xthA (JG479_06955): (GenBank) exodeoxyribonuclease III [K01142; EC 3.1.11.2]
  polA (JG479_01590): (GenBank) DNA polymerase I [K02335; EC 2.7.7.7]
  recJ (JG479_13650): (GenBank) single-stranded-DNA-specific exonuclease RecJ [K07462; EC 3.1.-.-]
  ligA (JG479_10580): (GenBank) NAD-dependent DNA ligase LigA [K01972; EC 6.5.1.2]

This pathway is Base excision repair - Pseudoalteromonas sp. LC2018020214.
KEGG pathway pslc03410
Class: Genetic Information Processing > Replication and repair
